One subsystem of SRR9221948.asm1 (Gibbons-Lab/2021_microbiome_course_data), a genome-scale metabolic model of an organism or community that the file does not name: 8 reactions and 15 genes.
The model file names no subsystems; reactions are grouped by the subsystem or pathway that their identifiers have in BiGG, VMH, KEGG or MetaCyc, so a group may be only a fragment of its pathway.

- L-Glutamine + H2O → L-Glutamate + Ammonium in the periplasm. Glutaminase (EC 1.4.1.13, 1.4.7.1, 3.5.1.2, 3.5.1.38, 4.3.3.6, 6.3.4.2, 6.3.5.2, 6.3.5.4, 6.3.5.5), encoded by k141_158_23. Rhea 15889, 15890; KEGG R00256; MetaNetX MNXR100030.
- ATP + L-Glutamate + Ammonium → ADP + L-Glutamine + H+ + Phosphate in the cytosol. Glutamine synthetase (EC 6.3.1.2), encoded by k141_99_61. Rhea 16169, 16170; KEGG R00253; MetaNetX MNXR100024.
- L-Glutamine + H2O → L-Glutamate + Ammonium in the cytosol. Glutaminase (EC 1.4.1.13, 1.4.7.1, 3.5.1.2, 3.5.1.38, 4.3.3.6, 6.3.4.2, 6.3.5.2, 6.3.5.4, 6.3.5.5), encoded by k141_155_10 or k141_155_9 or k141_157_29 or k141_161_1 or k141_22_96. Rhea 15889, 15890; KEGG R00256; MetaNetX MNXR100030.
- L-Glutamate + H+ → 4-Aminobutanoate + CO2 in the cytosol. Glutamate Decarboxylase (EC 4.1.1.15), encoded by k141_22_97 or k141_48_33 or k141_52_207. Rhea 17785, 17786; KEGG R00261; MetaNetX MNXR95942.
- L-Glutamate + H2O + NAD+ ⇌ 2-Oxoglutarate + H+ + NADH + Ammonium in the cytosol. Glutamate dehydrogenase  NAD (EC 1.4.1.2, 1.4.1.3, 1.4.1.4), encoded by k141_147_7. Rhea 15133, 15134; KEGG R00243; MetaNetX MNXR100085.
- L-Glutamate + H2O + NADP+ ⇌ 2-Oxoglutarate + H+ + NADPH + Ammonium in the cytosol. Glutamate dehydrogenase (NADP) (EC 1.4.1.13, 1.4.1.3, 1.4.1.4), encoded by k141_147_7 or k141_52_250 or (k141_161_1 and k141_83_5). Rhea 11612, 11613; KEGG R00248; MetaNetX MNXR100086.
- 2-Oxoglutarate + L-Glutamine + H+ + NADH → 2 L-Glutamate + NAD+ in the cytosol. Glutamate synthase  NADH2 (EC 1.4.1.14), encoded by k141_161_1 or k141_28_46 or k141_83_5 or (k141_83_5 and k141_83_6). Rhea 13753, 13754; KEGG R00093; MetaNetX MNXR100289.
- 2-Oxoglutarate + L-Glutamine + H+ + NADPH → 2 L-Glutamate + NADP+ in the cytosol. Glutamate synthase (NADPH) (EC 1.4.1.13), encoded by k141_161_1 or k141_28_46 or k141_83_5 or (k141_161_1 and k141_83_5) or (k141_83_5 and k141_83_6). Rhea 15501, 15502; KEGG R00114; MetaNetX MNXR100291.

Subsystem: Glutamate metabolism